Lipopolysaccharide biosynthesis in Cutibacterium acnes HL092PA1
Subsystem of AGORA2 Cutibacterium acnes HL092PA1, a genome-scale metabolic model of Cutibacterium acnes HL092PA1, version 2.01. It holds 3 reactions and 4 genes.

reaction | equation | compartment | EC | gene rule | PMID
Glucosyltransferase IV, reversible | phosphate + Sucrose <-> D-Fructose + D-Glucose 1-phosphate | cytosol | 2.4.1.- | HMPREF9584_RS05115 | -
D-glycero-D-manno-heptose 1,7-bisphosphate phosphatase | D-Glycero-D-manno-heptose 1,7-bisphosphate + H2O -> D-Glycero-D-manno-heptose 1-phosphate + phosphate | cytosol | 3.1.3.82, 3.1.3.83 | WP_032496928.1 | -
3-deoxy-manno-octulosonate cytidylyltransferase | CTP + 3-Deoxy-D-manno-2-octulosonate -> CMP-3-deoxy-D-manno-octulosonate + Diphosphate | cytosol | 2.7.7.38 | HMPREF9584_RS01615 or WP_002516978.1 | -